AGORA2 Helicobacter pylori Hp P 3b: Terpenoid backbone biosynthesis
Organism: Helicobacter pylori Hp P 3b
14 reactions and 9 genes.
Reactions are grouped by the subsystem they have in other AGORA2 strains.

1. 1-deoxy-D-xylulose 5-phosphate synthase, EC 4.1.3.37
   Glyceraldehyde 3-phosphate + H+ + Pyruvate -> CO2 + 1-deoxy-D-xylulose 5-phosphate  (cytoplasm)
   Genes: 992100.3.358.peg

2. 1-deoxy-D-xylulose reductoisomerase, reversible, EC 1.1.1.267
   1-deoxy-D-xylulose 5-phosphate + H+ + NADPH <-> 2-C-methyl-D-erythritol 4-phosphate + NADP+  (cytoplasm)
   Genes: AYS51_RS01030 or WP_000260758.1

3. 2-C-methyl-D-erythritol 4-phosphate cytidylyltransferase, EC 2.7.7.60
   2-C-methyl-D-erythritol 4-phosphate + CTP + H+ -> 4-(cytidine 5-diphospho)-2-C-methyl-D-erythritol + Diphosphate  (cytoplasm)
   Genes: AYS51_RS02080

4. 4-(cytidine 5-diphospho)-2-C-methyl-D-erythritol kinase, EC 2.7.1.148
   4-(cytidine 5-diphospho)-2-C-methyl-D-erythritol + ATP -> 2-phospho-4-(cytidine 5-diphospho)-2-C-methyl-D-erythritol + ADP + H+  (cytoplasm)
   Genes: AYS51_RS07000

5. 2-C-methyl-D-erythritol 2,4-cyclodiphosphate synthase, EC 4.6.1.12
   2-phospho-4-(cytidine 5-diphospho)-2-C-methyl-D-erythritol -> 2-C-methyl-D-erythritol 2,4-cyclodiphosphate + CMP  (cytoplasm)
   Genes: AYS51_RS02080

6. 2C-methyl-D-erythritol 2,4 cyclodiphosphate dehydratase, EC 1.17.7.1
   2-C-methyl-D-erythritol 2,4-cyclodiphosphate + NADH -> 1-hydroxy-2-methyl-2-(E)-butenyl 4-diphosphate + H2O + NAD+  (cytoplasm)
   Genes: AYS51_RS02945

7. 1-hydroxy-2-methyl-2-(E)-butenyl 4-diphosphate reductase (dmpp), EC 1.17.1.2
   1-hydroxy-2-methyl-2-(E)-butenyl 4-diphosphate + H+ + NADH -> Dimethylallyl diphosphate + H2O + NAD+  (cytoplasm)
   Genes: AYS51_RS03650 or WP_000403563.1

8. 4-hydroxy-3-methylbut-2-enyl diphosphate reductase (NADP), reversible, EC 1.17.1.2
   1-hydroxy-2-methyl-2-(E)-butenyl 4-diphosphate + H+ + NADPH <-> Dimethylallyl diphosphate + H2O + NADP+  (cytoplasm)
   Genes: AYS51_RS03650 or WP_000403563.1

9. dimethylallyl-diphosphate:leachianone-G 2-dimethylallyltransferase
   Dimethylallyl diphosphate + Leachianone G <-> Diphosphate + Sophoraflavanone G  (cytoplasm)
   Genes: AYS51_RS06860

10. 1-hydroxy-2-methyl-2-(E)-butenyl 4-diphosphate reductase (ipdp), EC 1.17.1.2
   1-hydroxy-2-methyl-2-(E)-butenyl 4-diphosphate + H+ + NADH -> H2O + Isopentenyl diphosphate + NAD+  (cytoplasm)
   Genes: AYS51_RS03650 or WP_000403563.1

11. all-trans-Heptaprenyltransferase, EC 2.5.1.90
   all-trans-Heptaprenyl diphosphate + Isopentenyl diphosphate -> all-trans-Octaprenyl diphosphate + Diphosphate  (cytoplasm)

12. trans-hexaprenyltranstransferase, EC 2.5.1.30
   all-trans-Hexaprenyl diphosphate + Isopentenyl diphosphate -> all-trans-Heptaprenyl diphosphate + Diphosphate  (cytoplasm)

13. Hexaprenyl-pyrophosphate-synthase, EC 2.5.1.83
   Farnesyl diphosphate + 3 Isopentenyl diphosphate -> all-trans-Hexaprenyl diphosphate + 3 Diphosphate  (cytoplasm)

14. isopentenyl-diphosphateNAD(P)+ oxidoreductase, EC 1.17.1.2
   1-hydroxy-2-methyl-2-(E)-butenyl 4-diphosphate + H+ + NADPH -> H2O + Isopentenyl diphosphate + NADP+  (cytoplasm)
   Genes: AYS51_RS03650 or WP_000403563.1

Genes: AYS51_RS07000, AYS51_RS03650, WP_000403563.1, AYS51_RS01030, WP_000260758.1, 992100.3.358.peg, AYS51_RS06860, AYS51_RS02945, AYS51_RS02080